L-lysine biosynthesis VI in an organism or community that the file does not name
Subsystem of filtered-Reactions.tbl (DriesClose/Validation-PaRMMoSaHN), a genome-scale metabolic model of an organism or community that the file does not name. It holds 7 reactions and 7 genes.

reaction | equation | compartment | EC | gene rule | PMID
rxn00313_c0: meso-2,6-diaminoheptanedioate carboxy-lyase (L-lysine-forming) | H+ + meso-2,6-Diaminopimelate => CO2 + L-Lysine | cytosol | 4.1.1.20 | MAHDIM_07315 | -
rxn00337_c0: ATP:L-aspartate 4-phosphotransferase | ATP + L-Aspartate <=> ADP + 4-Phospho-L-aspartate | cytosol | 2.7.2.4 | MAHDIM_04450 | -
rxn01643_c0: L-Aspartate-4-semialdehyde:NADP+ oxidoreductase (phosphorylating) | Phosphate + NADP + L-Aspartate4-semialdehyde <=> H+ + NADPH + 4-Phospho-L-aspartate | cytosol | 1.2.1.11 | MAHDIM_09135 | -
rxn01644_c0: L-Aspartate-4-semialdehyde hydro-lyase (adding pyruvate and cyclizing) | Pyruvate + L-Aspartate4-semialdehyde => H2O + H+ + (2S,4S)-4-Hydroxy-2,3,4,5-tetrahydrodipicolinate | cytosol | 4.3.3.7, 4.2.1.52 | MAHDIM_09125 | -
rxn02928_c0: 2,3,4,5-Tetrahydrodipicolinate:NAD+ oxidoreductase | H+ + NADH + (2S,4S)-4-Hydroxy-2,3,4,5-tetrahydrodipicolinate => H2O + NAD + tetrahydrodipicolinate | cytosol | 1.17.1.8, 1.3.1.26 | MAHDIM_08460 | -
rxn02929_c0: 2,3,4,5-Tetrahydrodipicolinate:NADP+ oxidoreductase | H+ + NADPH + (2S,4S)-4-Hydroxy-2,3,4,5-tetrahydrodipicolinate => H2O + NADP + tetrahydrodipicolinate | cytosol | 1.17.1.8, 1.3.1.26 | MAHDIM_08460 | -
rxn07441_c0: LL-2,6-diaminoheptanedioate:2-oxoglutarate aminotransferase | 2-Oxoglutarate + LL-2,6-Diaminopimelate => H2O + H+ + L-Glutamate + tetrahydrodipicolinate | cytosol | 2.6.1.83 | MAHDIM_00625 or MAHDIM_10410 | -